Path2Models BMID000000141374: Ethylbenzene degradation
Organism: Bacillus weihenstephanensis (strain KBAB4)
1 reaction and 2 genes.
The model assigns no subsystems; reactions are grouped by the KEGG pathway of their KEGG reaction, so a group may be only a fragment of its pathway. Arrows are two-way because the pipeline did not curate directions.

1. R05506, EC 2.3.1.-, 2.3.1.16
   CoA + 3-oxo-3-phenylpropionyl-CoA <=> acetyl-CoA(4-) + benzoyl-CoA  (intracellular)
   Genes: BcerKBAB4_4834 or BcerKBAB4_1263

Genes: BcerKBAB4_4834, BcerKBAB4_1263